Pathway: Folate biosynthesis - Tropheryma whipplei TW08/27
KEGG pathway tws00790
Organism: Tropheryma whipplei TW08/27 (Prokaryotes > Bacteria > Actinomycetota > Tropheryma)
Derived from the reference map by orthology, which does not show that the pathway is active here.
Class: Metabolism > Metabolism of cofactors and vitamins

Tetrahydrofolate biosynthesis, GTP => THF (module M00126, partly present)
(1) GTP => Formamidopyrimidine nucleoside triphosphate. GTP + H2O <=> Formamidopyrimidine nucleoside triphosphate (R00428, EC 3.5.4.16). Catalysed by GTP cyclohydrolase IA: folE (TW174).
(2) Formamidopyrimidine nucleoside triphosphate => 2,5-Diaminopyrimidine nucleoside triphosphate. Formamidopyrimidine nucleoside triphosphate + H2O <=> 2,5-Diaminopyrimidine nucleoside triphosphate + Formate (R05046, EC 3.5.4.16). Catalysed by GTP cyclohydrolase IA: folE.
(3) 2,5-Diaminopyrimidine nucleoside triphosphate <=> 2,5-Diamino-6-(5'-triphosphoryl-3',4'-trihydroxy-2'-oxopentyl)-amino-4-oxopyrimidine (R05048, EC 3.5.4.16). Catalysed by GTP cyclohydrolase IA: folE.
(4) 2,5-Diamino-6-(5'-triphosphoryl-3',4'-trihydroxy-2'-oxopentyl)-amino-4-oxopyrimidine => 7,8-Dihydroneopterin 3'-triphosphate. 7,8-Dihydroneopterin 3'-triphosphate + H2O <=> 2,5-Diamino-6-(5'-triphosphoryl-3',4'-trihydroxy-2'-oxopentyl)-amino-4-oxopyrimidine (R04639, EC 3.5.4.16). Catalysed by GTP cyclohydrolase IA: folE.
(5) 7,8-Dihydroneopterin 3'-triphosphate => Dihydroneopterin phosphate. Reaction R04638. No gene is listed for this step.
(6) Dihydroneopterin phosphate => 7,8-Dihydroneopterin. Reaction R04621. No gene is listed for this step.
(7) 7,8-Dihydroneopterin => 6-(Hydroxymethyl)-7,8-dihydropterin. 7,8-Dihydroneopterin <=> Glycolaldehyde + 6-(Hydroxymethyl)-7,8-dihydropterin (R03504, EC 4.1.2.25). Catalysed by 7,8-dihydroneopterin aldolase/epimerase/oxygenase: folP (TW175).
(8) 6-(Hydroxymethyl)-7,8-dihydropterin => 6-Hydroxymethyl-7,8-dihydropterin diphosphate. ATP + 6-(Hydroxymethyl)-7,8-dihydropterin <=> AMP + 6-Hydroxymethyl-7,8-dihydropterin diphosphate (R03503, EC 2.7.6.3). Catalysed by 2-amino-4-hydroxy-6-hydroxymethyldihydropteridine diphosphokinase: folP.
(9) From the product of step 7: 6-(Hydroxymethyl)-7,8-dihydropterin => Dihydropteroate. 6-(Hydroxymethyl)-7,8-dihydropterin + 4-Aminobenzoate <=> Dihydropteroate + H2O (R03066, EC 2.5.1.15). Catalysed by dihydropteroate synthase: folP.
(10) From the product of step 8: 6-Hydroxymethyl-7,8-dihydropterin diphosphate => Dihydropteroate. 6-Hydroxymethyl-7,8-dihydropterin diphosphate + 4-Aminobenzoate <=> Diphosphate + Dihydropteroate (R03067, EC 2.5.1.15). Catalysed by dihydropteroate synthase: folP.
(11) Dihydropteroate => Dihydrofolate. ATP + Dihydropteroate + L-Glutamate <=> ADP + Orthophosphate + Dihydrofolate (R02237, EC 6.3.2.12, 6.3.2.17). Catalysed by dihydrofolate synthase / folylpolyglutamate synthase: fgs (TW288).
(12) Dihydrofolate <=> Tetrahydrofolate. Reaction R00936 or R00939. No gene is listed for this step.

Further reactions
  GTP => 2,5-Diamino-6-(5-phospho-D-ribosylamino)pyrimidin-4(3H)-one. GTP + 4 H2O <=> Formate + 2,5-Diamino-6-(5-phospho-D-ribosylamino)pyrimidin-4(3H)-one + 2 Orthophosphate (R00425, EC 3.5.4.25). Catalysed by GTP cyclohydrolase II: ribA (TW709).
  7,8-Dihydroneopterin => 7,8-Dihydroxanthopterin. 7,8-Dihydroneopterin + Oxygen <=> 7,8-Dihydroxanthopterin + Formate + Glycolaldehyde (R11037, EC 1.13.11.81). Catalysed by 7,8-dihydroneopterin aldolase/epimerase/oxygenase: folP.
  7,8-Dihydroneopterin <=> 7,8-Dihydromonapterin (R11073, EC 5.1.99.8). Catalysed by 7,8-dihydroneopterin aldolase/epimerase/oxygenase: folP.
  Tetrahydrofolate <=> THF-L-glutamate. ATP + Tetrahydrofolate + L-Glutamate <=> ADP + Orthophosphate + THF-L-glutamate (R00942, EC 6.3.2.17). Catalysed by dihydrofolate synthase / folylpolyglutamate synthase: fgs.
  Chorismate => 4-Amino-4-deoxychorismate. Chorismate + L-Glutamine <=> 4-Amino-4-deoxychorismate + L-Glutamate (R01716, EC 2.6.1.85). Catalysed by para-aminobenzoate synthetase component II: TW011.
  4-Amino-4-deoxychorismate => 4-Aminobenzoate. 4-Amino-4-deoxychorismate <=> 4-Aminobenzoate + Pyruvate (R05553, EC 4.1.3.38). Catalysed by 4-amino-4-deoxychorismate lyase: TW227.
  THF-polyglutamate <=> THF-polyglutamate. ATP + THF-polyglutamate(n) + L-Glutamate <=> ADP + Orthophosphate + THF-polyglutamate(n+1) (R04241, EC 6.3.2.17). Catalysed by dihydrofolate synthase / folylpolyglutamate synthase: fgs.
